Cardiolipin Biosynthesis CL(14:0(3-OH)/19:0cycw8/14:0(3-OH)/19:0cycw8) (SMP0672820)

Organism: Escherichia coli O157:H7
Category: Metabolite Pathway / Metabolic

Description:
Phospholipids are membrane components in E. coli. The major phospholipids of E. coli are phosphatidylethanolamine, phosphatidylglycerol, and cardiolipin. All phospholipids contain sn-glycerol-3-phosphate esterified with fatty acids at the sn-1 and sn-2 positions. The reaction starts from a glycerone phosphate (dihydroxyacetone phosphate) produced in glycolysis. The glycerone phosphate is transformed into an sn-glycerol 3-phosphate (glycerol 3 phosphate) by NADPH-driven glycerol-3-phosphate dehydrogenase. sn-Glycerol 3-phosphate is transformed to a 1-acyl-sn-glycerol 3-phosphate (lysophosphatidic acid). This can be achieved by an sn-glycerol-3-phosphate acyltransferase that interacts either with a long-chain acyl-CoA or with an acyl-[acp]. The 1-acyl-sn-glycerol 3-phosphate is transformed into a 1,2-diacyl-sn-glycerol 3-phosphate (phosphatidic acid) through a 1-acylglycerol-3-phosphate O-acyltransferase. This compound is then converted into a CPD-diacylglycerol through a CTP phosphatidate cytididyltransferase. CPD-diacylglycerol can be transformed either into an L-1-phosphatidylserine or an L-1-phosphatidylglycerol-phosphate through a phosphatidylserine synthase or a phosphatidylglycerophosphate synthase, respectively. The L-1-phosphatidylserine transforms into L-1-phosphatidylethanolamine through a phosphatidylserine decarboxylase. On the other hand, L-1-phosphatidylglycerol-phosphate gets transformed into an L-1-phosphatidyl-glycerol through a phosphatidylglycerophosphatase. These 2 products combine to produce a cardiolipin and an ethanolamine. The L-1 phosphatidyl-glycerol can also interact with cardiolipin synthase resulting in a glycerol and a cardiolipin.

References:
PMID 8041620, PMID 9278503, PMID 16738553, PMID 10074094, PMID 6251087, PMID 6997313, PMID 1557036, PMID 2995358, PMID 2002065, PMID 9205837, PMID 3042771, PMID 7610040, PMID 3003065, PMID 8195097, PMID 9097040, PMID 2846511, PMID 8940025